Ubiquinone and other terpenoid-quinone biosynthesis in an organism or community that the file does not name
Subsystem of gapfilled_cpd15793_c0 (C-CoMP-STC/GEM-mit1002), a genome-scale metabolic model of an organism or community that the file does not name. It holds 11 reactions and 12 genes.
The model file names no subsystems; reactions are grouped by the subsystem or pathway that their identifiers have in BiGG, VMH, KEGG or MetaCyc, so a group may be only a fragment of its pathway.

- 2-Oxoglutarate + L-Tyrosine <-> L-Glutamate + p-hydroxyphenylpyruvate in the cytosol. L-Tyrosine:2-oxoglutarate aminotransferase (EC 2.6.1.1, 2.6.1.5, 2.6.1.57), encoded by 2548 or 2073 or 2183.
- O2 + p-hydroxyphenylpyruvate -> CO2 + Homogentisate in the cytosol. 4-Hydroxyphenylpyruvate:oxygen oxidoreductase (hydroxylating,decarboxylating) (EC 1.13.11.27), encoded by 1490.
- Chorismate -> Pyruvate + 4-Hydroxybenzoate in the cytosol. chorismate pyruvate-lyase (4-hydroxybenzoate-forming) (EC 4.1.3.40), encoded by 64.
- 4-Hydroxybenzoate + Solanesyl diphosphate -> PPi + H+ + Nonaprenyl-4-hydroxybenzoate in the cytosol. solanesyl-diphosphate:4-hydroxybenzoate nonaprenyltransferase (EC 2.5.1.39), encoded by 65.
- 4-Hydroxybenzoate + Farnesylfarnesylgeraniol -> PPi + H+ + 3-Octaprenyl-4-hydroxybenzoate in the cytosol. all-trans-octaprenyl-diphosphate:4-hydroxybenzoate 3-octaprenyltransferase (EC 2.5.1.-, 2.5.1.39), encoded by 65.
- H+ + 3-Octaprenyl-4-hydroxybenzoate -> CO2 + 2-Octaprenylphenol in the cytosol. 3-octaprenyl-4-hydroxybenzoate carboxy-lyase (EC 4.1.1.-), encoded by 3497.
- NADPH + O2 + H+ + 2-Octaprenylphenol -> H2O + NADP + 2-Octaprenyl-6-hydroxyphenol in the cytosol. rxn03394 (EC 1.14.13.-), encoded by 2881.
- S-Adenosyl-L-methionine + 2-Octaprenyl-6-hydroxyphenol <-> S-Adenosyl-homocysteine + H+ + 2-Octaprenyl-6-methoxyphenol in the cytosol. S-adenosyl-L-methionine:3-(all-trans-octaprenyl)benzene-1,2-diol 2-O-methyltransferase (EC 2.1.1.222), encoded by 3656 or 2109 or 3656 or 2109.
- S-Adenosyl-L-methionine + 2-Octaprenyl-3-methyl-5-hydroxy-6-methoxy-1,4-benzoquinone <-> S-Adenosyl-homocysteine + H+ + Ubiquinone-8 in the cytosol. 3-demethylubiquinone-9 3-o-methyltransferase (EC 2.1.1.64), encoded by 3656 or 2109 or 3656 or 2109.
- NADPH + O2 + 2-Octaprenyl-6-methoxyphenol -> H2O + NADP + H+ + 2-Octaprenyl-6-methoxy-1,4-benzoquinone in the cytosol. rxn03396 (EC 1.14.13.-), encoded by 2882.
- NADPH + O2 + H+ + 2-Octaprenyl-3-methyl-6-methoxy-1,4-benzoquinone -> H2O + NADP + 2-Octaprenyl-3-methyl-5-hydroxy-6-methoxy-1,4-benzoquinone in the cytosol. 2-Octaprenyl-3-methyl-6-methoxy-1,4-benzoquinone ,NADPH2:oxygen oxidoreductase (EC 1.14.13.-), encoded by 1428.